One subsystem of KBase model GCF_000242635.2, a genome-scale metabolic model of Solitalea canadensis DSM 3403: 11 reactions and 10 genes.
The model file names no subsystems; reactions are grouped by the subsystem or pathway that their identifiers have in BiGG, VMH, KEGG or MetaCyc, so a group may be only a fragment of its pathway.

reaction | equation | compartment | EC | gene rule | PMID
(S)-malate:NAD+ oxidoreductase | NAD + L-Malate <-> NADH + Oxaloacetate + H+ | cytosol | 1.1.1.299, 1.1.1.37 | SOLCA_RS14070 or SOLCA_RS02365 | -
acetyl-CoA:oxaloacetate C-acetyltransferase (thioester-hydrolysing) | H2O + Acetyl-CoA + Oxaloacetate -> CoA + H+ + Citrate | cytosol | 2.3.3.1, 2.3.3.16, 2.3.3.3 | SOLCA_RS09375 | -
citrate hydro-lyase (cis-aconitate-forming) | Citrate <-> H2O + cis-Aconitate | cytosol | 4.2.1.3, 4.2.1.4 | SOLCA_RS14465 | -
isocitrate hydro-lyase (cis-aconitate-forming) | Isocitrate <-> H2O + cis-Aconitate | cytosol | 4.2.1.3 | SOLCA_RS14465 | -
Succinate:CoA ligase (ADP-forming) | ATP + CoA + Succinate <-> ADP + Phosphate + Succinyl-CoA | cytosol | 6.2.1.5 | SOLCA_RS06250 and SOLCA_RS01390 | -
succinyl-CoA:enzyme N6-(dihydrolipoyl)lysine S-succinyltransferase | Succinyl-CoA + Dihydrolipoamide <-> CoA + S-Succinyldihydrolipoamide | cytosol | 2.3.1.61 | SOLCA_RS15280 | -
3-Carboxy-1-hydroxypropyl-ThPP:lipoamde | Lipoamide + 3-Carboxy-1-hydroxypropyl-ThPP <-> TPP + S-Succinyldihydrolipoamide | cytosol | 1.2.4.2 | SOLCA_RS15285 | -
2-Oxoglutarate:Thiamin diphosphate 2-oxidoreductase(decarboxylating | 2-Oxoglutarate + TPP + H+ -> CO2 + 3-Carboxy-1-hydroxypropyl-ThPP | cytosol | 1.2.4.2 | SOLCA_RS15285 | -
(S)-malate hydro-lyase (fumarate-forming) | L-Malate <-> H2O + Fumarate | cytosol | 4.2.1.2 | SOLCA_RS20795 | -
Isocitrate:NADP+ oxidoreductase (decarboxylating) | NADP + Isocitrate <-> NADPH + H+ + Oxalosuccinate | cytosol | 1.1.1.42 | SOLCA_RS01540 | -
oxalosuccinate carboxy-lyase (2-oxoglutarate-forming) | H+ + Oxalosuccinate -> CO2 + 2-Oxoglutarate | cytosol | 1.1.1.42, 4.1.1.- | SOLCA_RS01540 | -

Genes: SOLCA_RS01540, SOLCA_RS15285, SOLCA_RS15280, SOLCA_RS14070, SOLCA_RS02365, SOLCA_RS06250, SOLCA_RS01390, SOLCA_RS20795, SOLCA_RS14465, SOLCA_RS09375

Subsystem: Citrate cycle (TCA cycle)